# Triacylglycerol Degradation TG(20:1(11Z)/20:0/18:1(11Z)) (SMP0013704, PW014568)

Organism: Arabidopsis thaliana
Category: Metabolite Pathway / Metabolic

## Summary
In higher plants, the primary seed storage reserve is triacylglycerol rather than carbohydrates. Thus, triacylglycerol degradation is an important pathway from which plants obtain energy for growth. First, triacylglycerol lipase, an enzyme localized to the oil body (storage vacuole) membrane, catalyzes the conversion of a triglyceride into a 1,2-diglyceride. Second, the predicted enzyme diglyceride lipase (coloured orange in the image) is theorized to catalyze the conversion of a 1,2-diglyceride iinto a 2-acylglycerol. Third, a 2-acylglycerol is spontaneously converted into a 1-monoglyceride. Fourth, acylhydrolase catalyzes the conversion of a 1-monoglyceride into glycerol. Fifth, glycerol kinase catalyzes the conversion of glycerol into glycerol 3-phosphate. Sixth, glycerol-3-phosphate dehydrogenase (coloured dark green in the image), localized to the mitochondrial inner membrane, catalyzes the conversion of glycerol 3-phosphate into glycerone phosphate.

## Proteins
glycerol kinase (NHO1, Q9M8L4); acylhydrolase (DSEL, O49523); glycerol 3-phosphate transporter (?, Z0Z000); glycerol-3-phosphate dehydrogenase (SDP6, Q9SS48); diglyceride lipase (?, Z0Z000); triacylglycerol lipase (SDP1, Q9LZA6)

## Metabolites
11Z-Eicosenoic acid; Adenosine diphosphate; Adenosine triphosphate; Arachidic acid; DG(20:1(11Z)/20:0/0:0); Glycerol; Glycerol 3-phosphate; Glycerone phosphate; Hydrogen Ion; MG(0:0/20:0/0:0); MG(20:0/0:0/0:0); TG(20:1(11Z)/20:0/18:1(11Z)); Water; an electron-transfer quinone; cis-Vaccenic acid; electron-transfer quinol

## Steps
1. Water + TG(20:1(11Z)/20:0/18:1(11Z)) => Hydrogen Ion + cis-Vaccenic acid + DG(20:1(11Z)/20:0/0:0); enzyme: triacylglycerol lipase (SDP1); EC 3.1.1.3
2. Water + DG(20:1(11Z)/20:0/0:0) => MG(0:0/20:0/0:0) + Hydrogen Ion + 11Z-Eicosenoic acid; enzyme: diglyceride lipase (?); EC 3.1.1.34/3.1.1.79
3. MG(0:0/20:0/0:0) => MG(20:0/0:0/0:0); spontaneous
4. Water + MG(20:0/0:0/0:0) => Glycerol + Arachidic acid + Hydrogen Ion; enzyme: acylhydrolase (DSEL); EC 3.1.1.23
5. Glycerol + Adenosine triphosphate <=> Adenosine diphosphate + Hydrogen Ion + Glycerol 3-phosphate; enzyme: glycerol kinase (NHO1); EC 2.7.1.30
6. Transport: Glycerol 3-phosphate [Cytosol] => Glycerol 3-phosphate [Mitochondrial Inner Membrane]; transporter: glycerol 3-phosphate transporter (?)
7. Glycerol 3-phosphate + an electron-transfer quinone => Glycerone phosphate + electron-transfer quinol; enzyme: glycerol-3-phosphate dehydrogenase (SDP6); EC 1.1.5.3

## Linked pathways
diacylglycerol and triacylglycerol biosynthesis via TG(20:1(11Z)/20:0/18:1(11Z))

## References
PMID 22303259, PMID 21477884, PMID 14756771, PMID 12586344, PMID 11130712, PMID 27862469, PMID 11130713